One subsystem of Path2Models BMID000000142344, a genome-scale metabolic model of Solibacillus silvestris (strain StLB046): 6 reactions and 13 genes.
The model assigns no subsystems; reactions are grouped by the KEGG pathway of their KEGG reaction, so a group may be only a fragment of its pathway. Arrows are two-way because the pipeline did not curate directions.

reaction | equation | compartment | EC | gene rule | PMID
R07765 | H(+) + NADH(2-) + (2E)-Octadecenoyl-[acp] <=> Octadecanoyl-[acyl-carrier protein] + NAD(+) | intracellular | 1.3.1.93 | SSIL_2744 | -
R07764 | H2O + (2E)-Octadecenoyl-[acp] <=> 3-Hydroxyoctadecanoyl-[acp] | intracellular | 4.2.1.134 | SSIL_3360 | -
R07763 | H(+) + 3-Oxostearoyl-[acp] + NADPH <=> 3-Hydroxyoctadecanoyl-[acp] + NADP(+) | intracellular | 1.1.1.100 | SSIL_0556 or SSIL_1840 or SSIL_2161 or SSIL_2927 or SSIL_3034 or SSIL_3627 or SSIL_3757 | -
R07759 | H(+) + 3-oxooctadecanoyl-CoA(4-) + NADPH <=> 3-hydroxyoctadecanoyl-CoA(4-) + NADP(+) | intracellular | 1.1.1.-, 1.1.1.211, 1.1.1.330 | SSIL_0556 or SSIL_1840 or SSIL_2161 or SSIL_2927 or SSIL_3034 or SSIL_3627 or SSIL_3757 | -
R07762 | CO(2) + 3-Oxostearoyl-[acp] + holo-[acyl-carrier protein] <=> carboxyacetyl-[acyl-carrier protein] + palmitoyl-[acyl-carrier protein] | intracellular | 2.3.1.179, 2.3.1.199, 2.3.1.41 | SSIL_3237 | -
Palmitoyl-CoA hydrolase | H2O + palmitoyl-CoA <=> H(+) + palmitate + CoA | intracellular | 3.1.2.2, 3.1.2.22 | SSIL_0724 or SSIL_1251 or SSIL_1834 | -

Subsystem: Biosynthesis of unsaturated fatty acids